One subsystem of AGORA2 Streptococcus pneumoniae SPAR55, a genome-scale metabolic model of Streptococcus pneumoniae SPAR55, version 2.01: 4 reactions and 2 genes.

1. L-Glutamate 5-Semialdehyde Dehydratase (Spontaneous)
   L-Glutamate 5-semialdehyde => 1-Pyrroline-5-carboxylate + H2O + H+  (cytosol)

2. ornithine carbamoyltransferase, EC 2.1.3.3
   Carbamoyl phosphate + Ornithine <=> L-citrulline + H+ + phosphate  (cytosol)
   Genes: 1159211.3.2263_21.peg

3. Ornithine Decarboxylase, EC 4.1.1.17
   H+ + Ornithine => CO2 + Putrescine  (cytosol)

4. Spermidine Synthase, EC 2.5.1.16
   S-Adenosylmethioninamine + Putrescine => 5-Methylthioadenosine + H+ + Spermidine  (cytosol)
   Genes: SPAR55_RS07520

Subsystem: Urea cycle